AGORA2 Escherichia coli DEC13E: Fructose and mannose metabolism
Organism: Escherichia coli DEC13E
32 reactions and 54 genes.

- Glycitol + NADP+ <=> Aldose + H+ + NADPH in the cytosol. Alditol:NADP+ 1-oxidoreductase, encoded by WP_001058807.1.
- Glycitol + NAD+ <=> Aldose + H+ + NADH in the cytosol. Alditol:NAD+ 1-oxidoreductase, encoded by WP_001058807.1.
- NADP+ + D-glucitol <=> D-glucose + H+ + NADPH in the cytosol. alpha-D-Glucose:NADP+ 1-oxidoreductase, encoded by WP_001058807.1.
- D-glucose <=> D-Fructose in the cytosol. xylose isomerase (EC 5.3.1.5), encoded by (WP_001149592.1 or BD77_RS04190) or (BD77_RS01805 or WP_000790009.1).
- ATP + D-Fructose => ADP + D-Fructose 6-phosphate + H+ in the cytosol. Hexokinase (D-Fructose:ATP) (EC 2.7.1.1, 2.7.1.4), no gene assigned.
- ADP + D-Fructose 6-phosphate <=> AMP + D-Fructose 1,6-bisphosphate + H+ in the cytosol. ADP:D-fructose-6-phosphate 1-phosphotransferase, encoded by BD77_RS03250 or WP_001300603.1 or WP_000160872.1.
- D-Mannitol 1-phosphate + NAD+ <=> D-Fructose 6-phosphate + H+ + NADH in the cytosol. mannitol-1-phosphate 5-dehydrogenase (EC 1.1.1.17), encoded by (WP_000645424.1 or BD77_RS04010) or (BD77_RS04010 or WP_000645424.1).
- D-Mannose 6-phosphate <=> D-Fructose 6-phosphate in the cytosol. Mannose-6-Phosphate Isomerase (EC 5.3.1.8), encoded by WP_001170701.1 or BD77_RS11730 or BD77_RS14190 or BD77_RS11800.
- NAD+ + D-Sorbitol 6-phosphate <=> D-Fructose 6-phosphate + H+ + NADH in the cytosol. sorbitol-6-phosphate dehydrogenase (EC 1.1.1.140), encoded by BD77_RS08495 or BD77_RS08495.
- ATP + D-Fructose => ADP + D-Fructose 1-phosphate + H+ in the cytosol. Ketohexokinase (EC 2.7.1.3), encoded by BD77_RS02075.
- D-Fructose 1-phosphate <=> Dihydroxyacetone phosphate + D-Glyceraldehyde in the cytosol. D-Fructose 1-Phosphate D-Glyceraldehyde-3-Phosphate-Lyase (EC 4.1.2.13), encoded by (BD77_RS0124525 or BD77_RS07455) or WP_000440775.1.
- L-Fuculose 1-phosphate <=> Dihydroxyacetone phosphate + (S)-lactaldehyde in the cytosol. L-fuculose 1-phosphate aldolase (EC 4.1.2.17), encoded by BD77_RS08040 or BD77_RS06230.
- L-Rhamnulose 1-phosphate <=> Dihydroxyacetone phosphate + (S)-lactaldehyde in the cytosol. Rhamnulose-1-phosphate aldolase (EC 4.1.2.19), encoded by WP_001179764.1 or BD77_RS02470.
- ATP + D-Glyceraldehyde => ADP + Glyceraldehyde 3-phosphate + H+ in the cytosol. Triokinase (EC 2.7.1.28), encoded by BD77_RS20010 or WP_000706358.1 or WP_001299416.1.
- 2-(alpha-D-Mannosyl)-3-phosphoglycerate + H2O <=> H+ + 2(alpha-D-Mannosyl)-D-glycerate + phosphate in the cytosol. alpha-D-mannosyl-3-phosphoglycerate phosphohydrolase, encoded by WP_000213425.1.
- ATP + Erythritol <=> ADP + D-Erythritol 4-phosphate in the cytosol. ATP:erythritol 4-phosphotransferase, encoded by BD77_RS02340 or WP_029208390.1.
- beta-D-fructofuranose 2,6-bisphosphate(4-) + H2O => D-Fructose 6-phosphate + phosphate in the cytosol. Fructose-2, 6-Bisphosphate 2-Phosphatase (EC 3.1.3.46), encoded by BD77_RS20150.
- L-fucose <=> L-fuculose in the cytosol. L-fucose isomerase (EC 5.3.1.25), encoded by BD77_RS08030 or WP_000724150.1.
- ATP + L-fuculose => ADP + L-Fuculose 1-phosphate + H+ in the cytosol. L-fuculokinase (EC 2.7.1.51), encoded by WP_000808376.1 or BD77_RS08025.
- ATP + L-fucose => ADP + L-Fucose 1-phosphate + H+ in the cytosol. Fucokinase (EC 2.7.1.52), encoded by WP_000091263.1 or BD77_RS11185.
- ATP + D-Mannose => ADP + H+ + D-Mannose 6-phosphate in the cytosol. Hexokinase (D-Mannose:ATP) (EC 2.7.1.1, 2.7.1.7), no gene assigned.
- D-Mannose 1-phosphate <=> D-Mannose 6-phosphate in the cytosol. Phosphomannomutase (EC 5.4.2.8), encoded by BD77_RS11805 or BD77_RS11735.
- GDP + H+ + D-Mannose 1-phosphate => GDP-alpha-D-mannose(2-) + phosphate in the cytosol. Mannose-1-Phosphate Guanylyltransferase (GDP) (EC 2.7.7.22), encoded by (BD77_RS11730 or BD77_RS11800) or (BD77_RS11800 or BD77_RS11730).
- GDP-alpha-D-mannose(2-) => GDP-4-dehydro-6-deoxy-alpha-D-mannose(2-) + H2O in the cytosol. GDP-D-Mannose Dehydratase (EC 4.2.1.47), encoded by BD77_RS11715 or WP_000048190.1 or WP_001140913.1 or BD77_RS11785.
- GDP-4-dehydro-6-deoxy-alpha-D-mannose(2-) + H+ + NADPH => GDP-L-fucose(2-) + NADP+ in the cytosol. GDP-L-Fucose Synthase (EC 1.1.1.271), encoded by BD77_RS11790 or BD77_RS11720.
- H2O + mannotriose (beta-1,4) <=> D-Galactose + Melibiose in the cytosol. Alpha-galactosidase (EC 3.2.1.22), encoded by BD77_RS01370.
- H2O + D-Mannitol 1-phosphate => D-Mannitol + phosphate in the cytosol. mannitol 1 phosphatase, encoded by BD77_RS17000.
- L-Rhamnose <=> L-Rhamnulose in the cytosol. L-rhamnose isomerase (EC 5.3.1.14), encoded by (BD77_RS02465 or WP_001358476.1) or (WP_001358476.1 or BD77_RS02465).
- ATP + L-Rhamnulose => ADP + H+ + L-Rhamnulose 1-phosphate in the cytosol. rhamnulokinase (EC 2.7.1.5), encoded by BD77_RS02460 or WP_000144045.1.
- H2O + NAD+ + Salicylaldehyde <=> 2 H+ + NADH + Salicylic acid, o-Hydroxybenzoic acid in the cytosol. salicylaldehyde:NAD+ oxidoreductase, encoded by WP_000799956.1 or WP_001289162.1 or BD77_RS04845.
- NADPH + L-Sorbose 1-phosphate <=> NADP+ + D-Sorbitol 6-phosphate in the cytosol. L-sorbose 1-phosphate reductase (EC 1.1.1.-), encoded by WP_000853221.1.
- NADP+ + xylitol <=> H+ + NADPH + aldehydo-D-xylose in the cytosol. Xylitol:NADP+ oxidoreductase (EC 1.1.1.179), encoded by WP_001058807.1.